AGORA2 Staphylococcus epidermidis NIHLM040: Propanoate metabolism
Organism: Staphylococcus epidermidis NIHLM040
10 reactions and 17 genes.

1. 2-Hydroxybutyrate:NAD+ Oxidoreductase (2HBO), EC 1.1.1.27
   2-Hydroxybutyrate + NAD+ <=> 2-Oxobutanoate + H+ + NADH  (cytosol)
   Genes: EQW00_RS01975 or HMPREF9986_RS11540
   Rhea 36374; KEGG R01000; MetaNetX MNXR94796

2. 2-Oxobutanoate formate lyase (OBTFL), EC 2.3.1.54
   2-Oxobutanoate + CoA => Formate + Propanoyl-CoA  (cytosol)
   Genes: HMPREF9986_RS07920
   MetaNetX MNXR3938

3. Phosphate acetyltransferase (PTA2), EC 2.3.1.8
   phosphate + Propanoyl-CoA => CoA + Propanoyl phosphate  (cytosol)
   Genes: pta or HMPREF9986_RS08520
   MetaNetX MNXR4501

4. Propionate kinase (PPAKr), EC 2.7.2.1
   ADP + Propanoyl phosphate <=> ATP + Propionate  (cytosol)
   Genes: WP_002476920.1 or HMPREF9986_RS09175
   MetaNetX MNXR4375

5. S 2 Methyl 3 oxopropanoyl CoA pyruvate carboxyltransferase (PYRCT)
   (S)-methylmalonyl-CoA(5-) + Pyruvate <=> Oxaloacetate + Propanoyl-CoA  (cytosol)
   Genes: EQW00_RS08240 or HMPREF9986_RS05210
   MetaNetX MNXR84576

6. Malonyl CoA pyruvate carboxytransferase (MALCOAPYRCT)
   Malonyl-CoA + Pyruvate <=> Acetyl-CoA + Oxaloacetate  (cytosol)
   Genes: HMPREF9986_RS05210 or EQW00_RS08240
   MetaNetX MNXR14578

7. Acetoacetyl Coenzyme A:Acetate Coa-Transferase (AACOAT), EC 6.2.1.16
   Acetoacetate + ATP + CoA => Acetoacetyl-CoA + AMP + Diphosphate  (cytosol)
   Genes: (HMPREF9986_RS08065 or HMPREF9986_RS08445 or WP_032605886.1) and unknown gene
   Rhea 16120; KEGG R01357; MetaNetX MNXR95136

8. ATP:branched-chain-fatty-acid 1-phosphotransferase (BFAPT)
   ATP + H+ + Isobutyrate, 2-Methylpropanoate <=> 2-Methylpropanoyl phosphate + ADP  (cytosol)
   Genes: WP_002473653.1 or WP_002497853.1

9. (S)-Methylmalonyl-CoA hydrolase (MMCOAH)
   H2O + (S)-methylmalonyl-CoA(5-) <=> Methylmalonate + CoA + H+  (cytosol)
   Genes: HMPREF9986_RS02385
   MetaNetX MNXR84987

10. 3-Oxopropanoate:NADP+ oxidoreductase (decarboxylating, CoA-acetylating) (MMSAD5)
   CoA + 3-oxopropanoate + NADP+ <=> H+ + Malonyl-CoA + NADPH  (cytosol)
   Genes: HMPREF9986_RS10605 or WP_002473708.1
   MetaNetX MNXR8994